Pyrimidine catabolism in an organism or community that the file does not name
Subsystem of SRR9222173.asm1 (Gibbons-Lab/2021_microbiome_course_data), a genome-scale metabolic model of an organism or community that the file does not name. It holds 4 reactions and 3 genes.
The model file names no subsystems; reactions are grouped by the subsystem or pathway that their identifiers have in BiGG, VMH, KEGG or MetaCyc, so a group may be only a fragment of its pathway.

1. Dihydropyrimidinase (5,6-dihydrouracil) (DHPM1), EC 3.5.2.2
   5,6-dihydrouracil + H2O → N-Carbamoyl-beta-alanine + H+  (cytosol)
   Genes: k141_82_590

2. Dihydropyrimidinase (dihydrothymine) (DHPM2), EC 3.5.2.2
   5,6-Dihydrothymine + H2O → 3-Ureidoisobutyrate + H+  (cytosol)
   Genes: k141_82_590

3. Dihydrouracil dehydrogenase (NADP) (DURAD), EC 1.3.1.2
   5,6-dihydrouracil + NADP+ ⇌ H+ + NADPH + Uracil  (cytosol)
   Genes: k141_82_472 or (k141_48_190 and k141_82_472)

4. Dihydrothymin dehydrogenase (NADP) (DURAD2), EC 1.3.1.2
   5,6-Dihydrothymine + NADP+ ⇌ H+ + NADPH + Thymine  (cytosol)
   Genes: k141_82_472 or (k141_48_190 and k141_82_472)